Tryptophan metabolism in Pseudomonas stutzeri CCUG 29243
Subsystem of Path2Models BMID000000142115, a genome-scale metabolic model of Pseudomonas stutzeri CCUG 29243. It holds 11 reactions and 19 genes.
The model assigns no subsystems; reactions are grouped by the KEGG pathway of their KEGG reaction, so a group may be only a fragment of its pathway. Arrows are two-way because the pipeline did not curate directions.

- H2O + crotonoyl-CoA(4-) <-> (S)-3-hydroxybutanoyl-CoA(4-) in the intracellular. (S)-3-Hydroxybutanoyl-CoA hydro-lyase (EC 4.2.1.-, 4.2.1.116, 4.2.1.17, 4.2.1.55), encoded by A458_09075 or A458_09540 or A458_11210 or A458_12155.
- H(+) + NADH(2-) + acetoacetyl-CoA(4-) <-> (S)-3-hydroxybutanoyl-CoA(4-) + NAD(+) in the intracellular. (S)-3-Hydroxybutanoyl-CoA:NAD+ oxidoreductase (EC 1.1.1.157, 1.1.1.211, 1.1.1.35), encoded by A458_12155 or A458_20855 or A458_19015.
- CoA + 2-oxoadipate(2-) + NAD(+) <-> NADH(2-) + CO(2) + glutaryl-CoA(5-) in the intracellular. 2-oxoadipate dehydrogenase complex (EC 1.2.1.52, 1.2.4.2, 1.8.1.4, 2.3.1.61), encoded by A458_11470.
- CO(2) + crotonoyl-CoA(4-) + a reduced electron-transfer flavoprotein <-> Electron-transferring flavoprotein + glutaryl-CoA(5-) in the intracellular. Glutaryl-CoA:(acceptor) 2,3-oxidoreductase (decarboxylating) (EC 1.3.8.6, 1.3.99.7), encoded by A458_19170.
- H2O + 2-aminomuconic 6-semialdehyde + NAD(+) <-> 2 H(+) + NADH(2-) + 2-Aminomuconate in the intracellular. 2-Aminomuconate semialdehyde:NAD+ 6-oxidoreductase (EC 1.2.1.32), encoded by A458_06530.
- H2O + indole-3-acetaldehyde + NAD(+) <-> 2 H(+) + NADH(2-) + indole-3-acetate in the intracellular. Indole-3-acetaldehyde:NAD+ oxidoreductase (EC 1.2.1.3), encoded by A458_01960 or A458_03050 or A458_10395.
- H2O + indole-3-acetamide <-> NH4(+) + indole-3-acetate in the intracellular. Indole-3-acetamide amidohydrolase (EC 3.5.1.4), encoded by A458_07935.
- 2 H(+) + NADH(2-) + (5-hydroxyindol-3-yl)acetate <-> (5-hydroxyindol-3-yl)acetaldehyde + H2O + NAD(+) in the intracellular. 5-Hydroxyindoleacetaldehyde:NAD+ oxidoreductase (EC 1.2.1.3), encoded by A458_01960 or A458_03050 or A458_10395.
- H(+) + (5-hydroxyindol-3-yl)acetate + hydrogen peroxide <-> (5-hydroxyindol-3-yl)acetaldehyde + H2O + dioxygen in the intracellular. 5-hydroxyindoleacetaldehyde:oxygen oxidoreductase (EC 1.2.3.1), encoded by A458_01960 or A458_03050 or A458_10395.
- 2 H(+) + 2 hydrogen peroxide + 2 superoxide + Cinnavalininate <-> 2 3-hydroxyanthranilate + 4 dioxygen in the intracellular. R02670 (EC 1.11.1.21, 1.11.1.6), encoded by A458_17955 or A458_21250 or A458_08825.
- CoA + acetoacetyl-CoA(4-) <-> 2 acetyl-CoA(4-) in the intracellular. Acetyl-CoA:acetyl-CoA C-acetyltransferase (EC 2.3.1.16, 2.3.1.9), encoded by A458_04575 or A458_11250 or A458_13290.

Genes: A458_12155, A458_20855, A458_19015, A458_09075, A458_09540, A458_11210, A458_04575, A458_11250, A458_13290, A458_19170, A458_17955, A458_21250, A458_08825, A458_11470, A458_06530, A458_01960, A458_03050, A458_10395, A458_07935